Alanine, aspartate and glutamate metabolism in Pseudomonas aeruginosa
Subsystem of Pseudomonas_aeruginosa_M37351_SEED_model (liaochen1988/Source_code_for_Pseudomonas_Metabolomics_Paper), a genome-scale metabolic model of Pseudomonas aeruginosa. It holds 18 reactions and 25 genes.
The model file names no subsystems; reactions are grouped by the subsystem or pathway that their identifiers have in BiGG, VMH, KEGG or MetaCyc, so a group may be only a fragment of its pathway.

reaction | equation | compartment | EC | gene rule | PMID
rxn00345_c0: N-Acetyl-L-aspartate amidohydrolase | H2O + N-Acetyl-L-aspartate <-> Acetate + L-Aspartate | cytosol_0 | 3.5.1.15 | fig|287.6623.peg.5880 | -
rxn00262_c0: L-Aspartic acid:oxygen oxidoreductase (deaminating) | H2O + O2 + L-Aspartate -> NH3 + H2O2 + Oxaloacetate | cytosol_0 | 1.4.3.16, 1.4.3.2 | fig|287.6623.peg.1685 | -
rxn00260_c0: L-Aspartate:2-oxoglutarate aminotransferase | 2-Oxoglutarate + L-Aspartate <-> L-Glutamate + Oxaloacetate | cytosol_0 | 2.6.1.1 | fig|287.6623.peg.1809 or fig|287.6623.peg.356 or fig|287.6623.peg.6416 or fig|287.6623.peg.883 or fig|287.6623.peg.5941 | -
rxn00555_c0: L glutamine D fructose 6 phosphate isomerase deaminating | L-Glutamine + D-fructose-6-phosphate <-> L-Glutamate + D-Glucosamine phosphate | cytosol_0 | 2.6.1.16 | fig|287.6623.peg.4237 | -
rxn00503_c0: S 1 pyrroline 5 carboxylate NAD oxidoreductase | 2 H2O + NAD + 1-Pyrroline-5-carboxylate <-> NADH + L-Glutamate + H+ | cytosol_0 | 1.5.1.12 | fig|287.6623.peg.1707 | -
rxn00182_c0: L-Glutamate:NAD+ oxidoreductase (deaminating) | H2O + NAD + L-Glutamate <-> NADH + NH3 + 2-Oxoglutarate + H+ | cytosol_0 | 1.4.1.2, 1.4.1.3, 1.4.1.4 | fig|287.6623.peg.4488 | -
rxn01204_c0: 4-Aminobutanoate:2-oxoglutarate aminotransferase | 2-Oxoglutarate + GABA <-> L-Glutamate + 4-Oxobutanoate | cytosol_0 | 2.6.1.19 | fig|287.6623.peg.354 | -
rxn00187_c0: L-Glutamate:ammonia ligase (ADP-forming) | ATP + NH3 + L-Glutamate -> ADP + Phosphate + L-Glutamine + H+ | cytosol_0 | 6.3.1.2 | fig|287.6623.peg.6092 | -
rxn00416_c0: L-aspartate:L-glutamine amido-ligase (AMP-forming) | H2O + ATP + L-Aspartate + L-Glutamine -> PPi + AMP + L-Glutamate + 2 H+ + L-Asparagine | cytosol_0 | 6.3.5.4 | fig|287.6623.peg.58 or fig|287.6623.peg.3198 or fig|287.6623.peg.4928 | -
rxn00184_c0: L-Glutamate:NADP+ oxidoreductase (deaminating) | H2O + NADP + L-Glutamate <-> NADPH + NH3 + 2-Oxoglutarate + H+ | cytosol_0 | 1.4.1.3, 1.4.1.4 | fig|287.6623.peg.1118 | -
rxn00085_c0: L-Glutamate:NADP+ oxidoreductase (transaminating) | NADP + 2 L-Glutamate <-> NADPH + 2-Oxoglutarate + L-Glutamine + H+ | cytosol_0 | 1.4.1.13 | (fig|287.6623.peg.3410 or fig|287.6623.peg.6006) and fig|287.6623.peg.6005 | -
rxn00189_c0: L-Glutamine amidohydrolase | H2O + L-Glutamine -> NH3 + L-Glutamate | cytosol_0 | 3.5.1.2, 3.5.1.38, 6.3.5.4 | fig|287.6623.peg.2639 | -
rxn00509_c0: Succinate-semialdehyde:NADP+ oxidoreductase | H2O + NADP + 4-Oxobutanoate -> NADPH + Succinate + 2 H+ | cytosol_0 | 1.2.1.16, 1.2.1.79 | fig|287.6623.peg.6121 | -
rxn00508_c0: Succinate-semialdehyde:NAD+ oxidoreductase | H2O + NAD + 4-Oxobutanoate -> NADH + Succinate + 2 H+ | cytosol_0 | 1.2.1.16, 1.2.1.24 | fig|287.6623.peg.6121 | -
rxn01434_c0: L-Citrulline:L-aspartate ligase (AMP-forming) | ATP + L-Aspartate + Citrulline <-> PPi + AMP + 2 H+ + L-Argininosuccinate | cytosol_0 | 6.3.4.5 | fig|287.6623.peg.4981 | -
rxn00802_c0: 2 Nomega L argininosuccinate arginine lyase fumarate forming | L-Argininosuccinate <-> L-Arginine + Fumarate | cytosol_0 | 4.3.2.1 | fig|287.6623.peg.6243 | -
rxn00347_c0: L-Aspartate ammonia-lyase | L-Aspartate <-> NH3 + Fumarate | cytosol_0 | 3.5.1.38, 4.3.1.1 | fig|287.6623.peg.6413 | -
rxn00113_c0: Carbon dioxide ammonia ligase ADP forming carbamate phosphorylating | H2O + 2 ATP + CO2 + NH3 <-> 2 ADP + Phosphate + 3 H+ + Carbamoylphosphate | cytosol_0 | 6.3.4.16, 6.3.4.16- | fig|287.6623.peg.5098 | -